Thiamine metabolism in Lactobacillus acetotolerans
Subsystem of Lactobacillus acetotolerans strain UBA1029 (Tjmoutinho/Lactobacillus), a genome-scale metabolic model of Lactobacillus acetotolerans. It holds 8 reactions and 8 genes.
The model file names no subsystems; reactions are grouped by the subsystem or pathway that their identifiers have in BiGG, VMH, KEGG or MetaCyc, so a group may be only a fragment of its pathway.

reaction | equation | compartment | EC | gene rule | PMID
ATP:thiamine diphosphotransferase | ATP + Thiamin ⇌ AMP + TPP + H+ | cytosol | 2.7.6.2 | 1600_._10_._peg_._1227 | -
ATP:thiamin-phosphate phosphotransferase | ATP + H+ + Thiamine phosphate ⇌ ADP + TPP | cytosol | 2.7.4.16 | 1600_._10_._peg_._648 | -
Thiamin hydrolase | H2O + Thiamin → H+ + Toxopyrimidine + 4-Methyl-5--2-hydroxyethyl-thiazole | cytosol | 3.5.99.2 | 1600_._10_._peg_._178 | -
ATP:4-amino-5-hydroxymethyl-2-methylpyrimidine 5-phosphotransferase | ATP + Toxopyrimidine ⇌ ADP + H+ + 4-Amino-5-phosphomethyl-2-methylpyrimidine | cytosol | 2.7.1.49 | 1600_._10_._peg_._1036 or 1600_._10_._peg_._1047 | -
ATP:4-amino-2-methyl-5-phosphomethylpyrimidine phosphotransferase | ATP + H+ + 4-Amino-5-phosphomethyl-2-methylpyrimidine ⇌ ADP + 4-Amino-2-methyl-5-diphosphomethylpyrimidine | cytosol | 2.7.4.7 | 1600_._10_._peg_._1036 or 1600_._10_._peg_._1047 | -
2-methyl-4-amino-5-hydroxymethylpyrimidine-diphosphate:4-methyl-5-(2-phosphoethyl)-thiazole 2-methyl-4-aminopyridine-5-methenyltransferase | 4-Methyl-5--2-phosphoethyl-thiazole + 4-Amino-2-methyl-5-diphosphomethylpyrimidine ⇌ PPi + Thiamine phosphate | cytosol | 2.5.1.3 | 1600_._10_._peg_._1037 | -
ATP:4-methyl-5-(2-hydroxyethyl)-thiazole 2-phosphotransferase | ATP + 4-Methyl-5--2-hydroxyethyl-thiazole ⇌ ADP + H+ + 4-Methyl-5--2-phosphoethyl-thiazole | cytosol | 2.7.1.50 | 1600_._10_._peg_._1038 | -
1-Deoxy-D-xylulose-5-phosphate pyruvate-lyase (carboxylating) | Pyruvate + H+ + Glyceraldehyde3-phosphate → CO2 + 1-deoxy-D-xylulose5-phosphate | cytosol | 2.2.1.7 | 1600_._10_._peg_._462 | -